Path2Models BMID000000141023: C5-Branched dibasic acid metabolism
Organism: Vibrio vulnificus (strain MO6-24/O)
5 reactions and 13 genes.
The model assigns no subsystems; reactions are grouped by the KEGG pathway of their KEGG reaction, so a group may be only a fragment of its pathway. Arrows are two-way because the pipeline did not curate directions.

- H2O + citraconate(2-) ⇌ D-erythro-3-methylmalate(2-) in the intracellular. R03898 (EC 4.2.1.35), encoded by VVMO6_02652 or VVMO6_02653.
- NADH(2-) + CO(2) + 2-oxobutanoate ⇌ D-erythro-3-methylmalate(2-) + NAD(+) in the intracellular. (2R,3S)-3-methylmalate:NAD+ oxidoreductase (EC 1.1.1.85, 1.1.1.n5), encoded by VVMO6_02651.
- H2O + citraconate(2-) ⇌ D-citramalate(2-) in the intracellular. (R)-2-Methylmalate hydro-lyase (EC 4.2.1.35), encoded by VVMO6_02652 or VVMO6_02653.
- H(+) + 2 pyruvate ⇌ CO(2) + 2-acetyllactate in the intracellular. pyruvate:pyruvate acetaldehydetransferase (decarboxylating) (EC 2.2.1.6, 4.1.3.18), encoded by VVMO6_00022 or VVMO6_00023 or VVMO6_02642 or VVMO6_02643 or MetaCyc_GJJH_22_MONOMER or MetaCyc_GJJH_23_MONOMER or MetaCyc_GJJH_2755_MONOMER or MetaCyc_GJJH_2756_MONOMER.
- CoA + itaconate(2-) + ATP ⇌ itaconyl-CoA(5-) + ADP + phosphate in the intracellular. Itaconate:CoA ligase (ADP-forming) (EC 6.2.1.5), encoded by VVMO6_02192 or VVMO6_02193.